Organism: Desulfovibrio piger ATCC 29098
Category: Metabolite Pathway / Metabolic
Propagated by homology from SMP0002110

## Summary
Sedoheptulose bisphospate bypass pathway demonstrates a series of reaction that form D-Erythrose 4-phosphate for pentose phosphate pathway and glycerone phosphate for glycolysis and pyruvate dehydrogenase pathway. D-Sedoheptulose 7-phosphate is obtained from pentose phosphate pathway, which later converted to sedoheptulose 1,7-bisphosphate via 6-phosphofructokinase-1. Fructose-bisphosphate aldolase class 2 catalyzes sedoheptulose 1,7-bisphosphate to form D-Erythrose 4-phosphate and pyruvate dehydrogenase.

Pathway: Sedoheptulose Bisphosphate Bypass (SMP0488464)